Pyruvate metabolism in Pseudomonas aeruginosa PA21 ST175
Subsystem of AGORA2 Pseudomonas aeruginosa PA21 ST175, a genome-scale metabolic model of Pseudomonas aeruginosa PA21 ST175, version 2.01. It holds 30 reactions and 66 genes.
Reactions are grouped by the subsystem they have in other AGORA2 strains.

1. aldehyde dehydrogenase (aminoacetaldehyde, nad[c]) (AACGLYDH), EC 1.2.1.3
   Aminoacetaldehyde + H2O + NAD+ <-> Glycine + 2 H+ + NADH  (cytoplasm)
   Genes: WP_003098285.1 or H123_RS16995 or WP_003086325.1 or WP_003101230.1 or H123_RS27775 or WP_003101377.1 or WP_003107126.1 or WP_003159105.1 or WP_003101907.1 or WP_003102149.1 or H123_RS26795 or WP_003097911.1 or WP_003107137.1 or WP_003104941.1 or H123_RS13055 or WP_003105257.1

2. acetaldehyde dehydrogenase (acetylating) (ACALD), EC 1.2.1.10
   Acetaldehyde + CoA + NAD+ <-> Acetyl-CoA + H+ + NADH  (cytoplasm)
   Genes: H123_RS29985

3. Acetyl-CoA:carbon-dioxide ligase (ADP-forming) (ACCOACL), EC 6.4.1.2
   Acetyl-CoA + Carboxybiotin-carboxyl-carrier protein -> Holocarboxylase (biotin covalent bound to Lys residue of apoC) + Malonyl-CoA  (cytoplasm)
   Genes: H123_RS04360 and H123_RS27380

4. phosphotransacetylase (PTAr), EC 2.3.1.8
   Acetyl-CoA + phosphate <-> Acetyl phosphate + CoA  (cytoplasm)
   Genes: WP_003114221.1 or H123_RS00070

5. acetate kinase (ACKr), EC 2.7.2.1
   Acetate + ATP <-> Acetyl phosphate + ADP  (cytoplasm)
   Genes: WP_003085814.1 or H123_RS00075

6. acylphosphatase (2) (ACYP_2), EC 3.6.1.7
   Acetyl phosphate + H2O -> Acetate + H+ + phosphate  (cytoplasm)
   Genes: H123_RS00925

7. Pyrophosphate:acetate phosphotransferase (PPIACPT)
   Acetate + Diphosphate -> Acetyl phosphate + phosphate  (cytoplasm)
   Genes: WP_003100033.1 or H123_RS10425

8. Acyl-CoA hydrolase (ACOAH)
   Acyl coenzyme A + H2O <-> R total + CoA + 2 H+  (cytoplasm)
   Genes: H123_RS15550 or H123_RS03845 or H123_RS18915

9. (R)-Acetoin racemase (ACTNR)
   (R)-Acetoin <-> (S)-Acetoin  (cytoplasm)
   Genes: H123_RS14285 or WP_003085122.1

10. 2-Oxogluterate synthase (AKGS), EC 1.2.4.2, 1.8.1.4, 2.3.1.61
   CO2 + NADH + Succinyl-CoA -> 2-Oxoglutarate + CoA + NAD+  (cytoplasm)
   Genes: H123_RS07380 or H123_RS07390 or H123_RS07385

11. alcohol dehydrogenase (glycerol) (ALCD19), EC 1.1.1.1
   D-Glyceraldehyde + H+ + NADH <-> Glycerol + NAD+  (cytoplasm)
   Genes: H123_RS10495 or WP_003120138.1 or H123_RS25925 or H123_RS28755 or WP_003101834.1 or H123_RS29985 or H123_RS02480 or WP_003158928.1 or WP_003100057.1 or H123_RS19390 or WP_003101300.1

12. alcohol dehydrogenase Propanal (ALCDPPAL)
   H+ + NADH + Propanal <-> NAD+ + 1-Propanol  (cytoplasm)
   Genes: WP_003158800.1

13. 2-Hydroxyethylenedicarboxylate hydro-lyase (HEDCHL)
   enol-Oxaloacetate <-> Acetylenedicarboxylate + H2O  (cytoplasm)
   Genes: WP_003158252.1

14. acetylenedicarboxylate carboxy-lyase (pyruvate-forming) (ACTLDCCL)
   Acetylenedicarboxylate + H2O + H+ <-> CO2 + Pyruvate  (cytoplasm)
   Genes: WP_003158252.1

15. 2-aceto-2-hydroxybutanoate synthase (ACHBS), EC 2.2.1.6
   2-Oxobutanoate + H+ + Pyruvate -> (S)-2-Aceto-2-hydroxybutanoate + CO2  (cytoplasm)
   Genes: WP_003101357.1

16. 4-hydroxy-2-oxohexanoate pyruvate-lyase (propanal-forming) (HOHPL)
   Propanal + Pyruvate <-> 4-Hydroxy-2-oxohexanoate  (cytoplasm)
   Genes: H123_RS02185

17. D-Lactate Dehydrogenase (LDH_D), EC 1.1.1.28
   D-lactate + NAD+ <-> H+ + NADH + Pyruvate  (cytoplasm)
   Genes: H123_RS00780 or H123_RS00780

18. pyruvaldehyde NAD oxidoreductase (MTHGXLDH)
   H2O + methylglyoxal + NAD+ <-> 2 H+ + NADH + Pyruvate  (cytoplasm)
   Genes: WP_003105054.1

19. pyruvate oxidase (POX), EC 1.2.2.2
   H2O + Pyruvate + Ubiquinone-8 -> Acetate + CO2 + Ubiquinol-8  (cytoplasm)
   Genes: H123_RS26870

20. Lactaldehyde Dehydrogenase (LCADi), EC 1.2.1.22
   H2O + (S)-lactaldehyde + NAD+ -> 2 H+ + L-lactate + NADH  (cytoplasm)
   Genes: H123_RS01815

21. L-Lactate dehydrogenase, irreversible (L_LACD)
   2 Ferricytochrome c + L-lactate -> 2 Ferrocytochrome C + 2 H+ + Pyruvate  (cytoplasm)
   Genes: H123_RS23390 or H123_RS24805

22. L-Lactate dehydrogenase (ubiquinone) (L_LACD2), EC 1.1.2.3
   L-lactate + Ubiquinone-8 -> Pyruvate + Ubiquinol-8  (cytoplasm)
   Genes: H123_RS24805 or H123_RS23390

23. L-Lactate dehydrogenase (menaquinone) (L_LACD3), EC 1.1.2.3
   L-lactate + Menaquinone 8 -> Menaquinol 8 + Pyruvate  (cytoplasm)
   Genes: H123_RS23390 or H123_RS24805

24. Lactaldehyde Dehydrogenase (LCADi_D), EC 1.2.1.23
   H2O + (R)-lactaldehyde + NAD+ -> 2 H+ + D-lactate + NADH  (cytoplasm)
   Genes: WP_003105054.1

25. D-Lactate dehydrogenase irreversible (D_LACD), EC 1.1.2.4, 1.1.2.5
   2 Ferricytochrome c + D-lactate -> 2 Ferrocytochrome C + 2 H+ + Pyruvate  (cytoplasm)
   Genes: H123_RS00780

26. D-lactate dehydrogenase (LDH_D2), EC 1.1.2.4
   D-lactate + Ubiquinone-8 -> Pyruvate + Ubiquinol-8  (cytoplasm)
   Genes: H123_RS00780

27. Malic Enzyme (NADP) (ME2), EC 1.1.1.40
   L-malate + NADP+ -> CO2 + NADPH + Pyruvate  (cytoplasm)
   Genes: H123_RS09775

28. phosphoenolpyruvate carboxylase (PPC), EC 4.1.1.31
   CO2 + H2O + Phosphoenolpyruvate -> H+ + Oxaloacetate + phosphate  (cytoplasm)
   Genes: WP_003103713.1 or H123_RS04120

29. Hydroxyacylglutathione Hydrolase (GLYOX), EC 3.1.2.6
   H2O + (R)-S-lactoylglutathionate(1-) -> Reduced glutathione + H+ + D-lactate  (cytoplasm)
   Genes: WP_003098141.1 or H123_RS08575

30. Lactoylglutathione Lyase (LGTHL), EC 4.4.1.5
   Reduced glutathione + methylglyoxal -> (R)-S-lactoylglutathionate(1-)  (cytoplasm)
   Genes: H123_RS21220 or WP_003101793.1 or H123_RS28535 or WP_003098430.1 or H123_RS04960 or WP_003104271.1 or H123_RS10090

Genes: WP_003098285.1, H123_RS16995, WP_003086325.1, WP_003101230.1, H123_RS27775, WP_003101377.1, WP_003107126.1, WP_003159105.1, WP_003101907.1, WP_003102149.1, H123_RS26795, WP_003097911.1, WP_003107137.1, WP_003104941.1, H123_RS13055, WP_003105257.1, H123_RS29985, H123_RS04360, H123_RS27380, WP_003101357.1, WP_003085814.1, H123_RS00075, H123_RS15550, H123_RS03845, H123_RS18915, WP_003158252.1, H123_RS14285, WP_003085122.1, H123_RS00925, H123_RS07380, H123_RS07390, H123_RS07385, H123_RS10495, WP_003120138.1, H123_RS25925, H123_RS28755, WP_003101834.1, H123_RS02480, WP_003158928.1, WP_003100057.1, H123_RS19390, WP_003101300.1, WP_003158800.1, H123_RS00780, WP_003098141.1, H123_RS08575, H123_RS02185, H123_RS01815, WP_003105054.1, H123_RS21220, WP_003101793.1, H123_RS28535, WP_003098430.1, H123_RS04960, WP_003104271.1, H123_RS10090, H123_RS23390, H123_RS24805, H123_RS09775, H123_RS26870, WP_003103713.1, H123_RS04120, WP_003100033.1, H123_RS10425, WP_003114221.1, H123_RS00070